Path2Models BMID000000142815: genome-scale metabolic model of Helicobacter pylori Rif1
Generated automatically from KEGG and MetaCyc with the SuBliMinaL Toolbox for the Path2Models project (PMID 24180668). The file also holds 696 placeholder transport steps without genes, one for each metabolite, which are not listed.

The model has 605 reactions, 1334 metabolites and 329 genes. Metabolites by compartment: intracellular 651, extracellular 650, biomass 33.
The model assigns no subsystems; reactions are grouped by the KEGG pathway of their KEGG reaction, so a group may be only a fragment of its pathway. Arrows are two-way because the pipeline did not curate directions.

Subsystems (reactions, genes):
- Purine metabolism: 58, 36
- Fatty acid biosynthesis: 42, 10
- Pyrimidine metabolism: 38, 34
- Glycolysis / Gluconeogenesis: 29, 22
- Arginine and proline metabolism: 29, 15
- Phenylalanine, tyrosine and tryptophan biosynthesis: 27, 17
- Amino sugar and nucleotide sugar metabolism: 24, 19
- Aminoacyl-tRNA biosynthesis: 23, 26
- Alanine, aspartate and glutamate metabolism: 22, 14
- Cysteine and methionine metabolism: 21, 16
- Pyruvate metabolism: 20, 24
- Lipopolysaccharide biosynthesis: 20, 17
- Glycerophospholipid metabolism: 19, 12
- Folate biosynthesis: 19, 13
- Methane metabolism: 18, 18
- Pentose phosphate pathway: 18, 14
- Citrate cycle (TCA cycle): 18, 15
- Carbon fixation pathways in prokaryotes: 16, 26
- Terpenoid backbone biosynthesis: 16, 11
- Pantothenate and CoA biosynthesis: 16, 10
- Biotin metabolism: 16, 10
- Glycine, serine and threonine metabolism: 15, 13
- Glyoxylate and dicarboxylate metabolism: 15, 11
- Carbon fixation in photosynthetic organisms: 13, 11
- Lysine biosynthesis: 13, 11
- Peptidoglycan biosynthesis: 13, 9
- Reactions with no subsystem: 12, 21
- Nicotinate and nicotinamide metabolism: 12, 7
- Porphyrin and chlorophyll metabolism: 12, 13
- Valine, leucine and isoleucine biosynthesis: 11, 2
- Fructose and mannose metabolism: 10, 7
- Glutathione metabolism: 10, 5
- Nitrogen metabolism: 10, 8
- Thiamine metabolism: 10, 7
- Valine, leucine and isoleucine degradation: 9, 12
- Ubiquinone and other terpenoid-quinone biosynthesis: 9, 5
- One carbon pool by folate: 9, 5
- Riboflavin metabolism: 9, 6
- Propanoate metabolism: 8, 14
- Cyanoamino acid metabolism: 6, 4
- D-Glutamine and D-glutamate metabolism: 6, 6
- Phenylalanine metabolism: 6, 3
- Starch and sucrose metabolism: 5, 4
- Galactose metabolism: 5, 4
- Butanoate metabolism: 5, 10
- Biosynthesis of unsaturated fatty acids: 5, 4
- Taurine and hypotaurine metabolism: 5, 7
- Selenocompound metabolism: 5, 5
- Glycerolipid metabolism: 4, 4
- Ether lipid metabolism: 4, 1
- Tryptophan metabolism: 3, 4
- Glucosinolate biosynthesis: 3, 1
- beta-Alanine metabolism: 3, 3
- Tyrosine metabolism: 3, 1
- Vitamin B6 metabolism: 3, 3
- Pentose and glucuronate interconversions: 2, 2
- Fatty acid degradation: 2, 1
- Synthesis and degradation of ketone bodies: 2, 3
- Benzoate degradation: 2, 2
- Sulfur metabolism: 2, 2
- Tropane, piperidine and pyridine alkaloid biosynthesis: 2, 1
- Styrene degradation: 2, 1
- Novobiocin biosynthesis: 2, 2
- Isoquinoline alkaloid biosynthesis: 2, 1
- D-Alanine metabolism: 2, 2
- Streptomycin biosynthesis: 2, 2
- Arachidonic acid metabolism: 2, 2
- alpha-Linolenic acid metabolism: 2, 1
- Inositol phosphate metabolism: 1, 1
- Fatty acid elongation: 1, 1
- Lysine degradation: 1, 1
- Atrazine degradation: 1, 2
- Dioxin degradation: 1, 1
- Benzoxazinoid biosynthesis: 1, 1
- Butirosin and neomycin biosynthesis: 1, 1
- Tetracycline biosynthesis: 1, 4
- Aflatoxin biosynthesis: 1, 4
- Linoleic acid metabolism: 1, 1
- Zeatin biosynthesis: 1, 1
- Xylene degradation: 1, 1
- Biosynthesis of ansamycins: 1, 1
- Phosphonate and phosphinate metabolism: 1, 1
- Aminobenzoate degradation: 1, 1
- Nitrotoluene degradation: 1, 4

Biomass reaction BIOMASS_REACTION: glycine + L-tyrosine zwitterion + L-aspartate(1-) + L-lysinium(1+) + L-threonine zwitterion + L-isoleucine zwitterion + L-leucine zwitterion + L-valine zwitterion + L-argininium(1+) + L-asparagine zwitterion + glutamate(1-) + L-glutamine zwitterion + L-proline + L-histidine zwitterion + L-alanine zwitterion + L-serine + L-cysteine zwitterion + L-methionine zwitterion + L-phenylalanine + L-tryptophan zwitterion + AMP + GMP(3-) + CMP + UMP(2-) + dAMP + dGMP(2-) + dCMP(2-) + dTMP + glycogen + ATP => ADP + phosphate + biomass